m9-EX_glc__D_e:10.0-EX_gly_e:3.33Context_Model (extrevaro/e-merlin): Pyruvate metabolism
Organism: Escherichia coli str. K-12 substr. MG1655
9 reactions and 38 genes.
The model file names no subsystems; reactions are grouped by the subsystem or pathway that their identifiers have in BiGG, VMH, KEGG or MetaCyc, so a group may be only a fragment of its pathway.

reaction | equation | compartment | EC | gene rule | PMID
ACKr: Acetate kinase | Acetate + ATP C10H12N5O13P3 <=> Acetyl phosphate + ADP C10H12N5O10P2 | cytosol | 2.7.2.1, 2.7.2.15 | purT or ackA or tdcD | -
PTAr: Phosphotransacetylase | Acetyl-CoA + Phosphate <=> Acetyl phosphate + CoA | cytosol | 2.3.1.8 | pta or eutD | -
ALCD2x: Alcohol dehydrogenase (ethanol) | Ethanol + NAD+ <=> Acetaldehyde + H+ + NADH | cytosol | 1.1.1.1, 1.1.1.71 | frmA or adhE or adhP | -
ACALD: Acetaldehyde dehydrogenase (acetylating) | Acetaldehyde + CoA + NAD+ <=> Acetyl-CoA + H+ + NADH | cytosol | 1.2.1.10 | mhpF or adhE | -
POR5: Pyruvate synthase | CoA + 2 Flavodoxin semi oxidized + Pyruvate <=> Acetyl-CoA + CO2 + 2 Flavodoxin reduced + H+ | cytosol | - | (fldA and ydbK) or (ydbK and fldB) | -
LDH_D: D-lactate dehydrogenase | D-Lactate + NAD+ <=> H+ + NADH + Pyruvate | cytosol | 1.1.1.28 | ldhA or dld | -
PFL: Pyruvate formate lyase | CoA + Pyruvate => Acetyl-CoA + Formate | cytosol | 2.3.1.54 | (pflA and pflB) or (pflA and tdcE) or (pflD and pflC) or (pflA and pflB and grcA) | -
FHL: Formate-hydrogen lyase | Formate + H+ => CO2 + Hydrogen | cytosol | - | (hycG and hycF and hycE and hycD and hycC and hycB and fdhF) or (hyfA and hyfB and hyfC and hyfD and hyfE and hyfF and hyfG and hyfH and hyfI and hyfJ and fdhF) | - Closed in the default model.
OAADC: Oxaloacetate decarboxylase | H+ + Oxaloacetate => CO2 + Pyruvate | cytosol | 1.1.1.38, 1.1.1.40, 4.1.1.3 | eda | -

Genes: mhpF, adhE, purT, ackA, tdcD, frmA, adhP, hycG, hycF, hycE, hycD, hycC, hycB, fdhF, hyfA, hyfB, hyfC, hyfD, hyfE, hyfF, hyfG, hyfH, hyfI, hyfJ, ldhA, dld, eda, pflA, pflB, tdcE, pflD, pflC, grcA, fldA, ydbK, fldB, pta, eutD